Cardiolipin Biosynthesis CL(i-12:0/i-13:0/24:0/24:0) (SMP0495688)

Organism: Mus musculus
Category: Metabolite Pathway / Metabolic

Description:
Cardiolipin (CL) is an important component of the inner mitochondrial membrane where it constitutes about 20% of the total lipid composition. It is essential for the optimal function of numerous enzymes that are involved in mitochondrial energy metabolism (Wikipedia). Cardiolipin biosynthesis occurs mainly in the mitochondria, but there also exists an alternative synthesis route for CDP-diacylglycerol that takes place in the endoplasmic reticulum. This second route may supplement this pathway. All membrane-localized enzymes are coloured dark green in the image. First, dihydroxyacetone phosphate (or glycerone phosphate) from glycolysis is used by the cytosolic enzyme glycerol-3-phosphate dehydrogenase [NAD(+)] to synthesize sn-glycerol 3-phosphate. Second, the mitochondrial outer membrane enzyme glycerol-3-phosphate acyltransferase esterifies an acyl-group to the sn-1 position of sn-glycerol 3-phosphate to form 1-acyl-sn-glycerol 3-phosphate (lysophosphatidic acid or LPA). Third, the enzyme 1-acyl-sn-glycerol-3-phosphate acyltransferase converts LPA into phosphatidic acid (PA or 1,2-diacyl-sn-glycerol 3-phosphate) by esterifying an acyl-group to the sn-2 position of the glycerol backbone. PA is then transferred to the inner mitochondrial membrane to continue cardiolipin synthesis. Fourth, magnesium-dependent phosphatidate cytidylyltransferase catalyzes the conversion of PA into CDP-diacylglycerol. Fifth, CDP-diacylglycerol--glycerol-3-phosphate 3-phosphatidyltransferase synthesizes phosphatidylglycerophosphate (PGP). Sixth, phosphatidylglycerophosphatase and protein-tyrosine phosphatase dephosphorylates PGP to form phosphatidylglycerol (PG). Last, cardiolipin synthase catalyzes the synthesis of cardiolipin by transferring a phosphatidyl group from a second CDP-diacylglycerol to PG. It requires a divalent metal cation cofactor.

Reactions among these elements:
1. Dihydroxyacetone phosphate + NADH => Glycerol 3-phosphate + NAD; enzyme: Glycerol-3-phosphate dehydrogenase [NAD(+)], cytoplasmic (Gpd1)
2. Isododecanoyl-CoA + Glycerol 3-phosphate => Coenzyme A + LysoPA(i-12:0/0:0); enzyme: Glycerol-3-phosphate acyltransferase
3. LysoPA(i-12:0/0:0) + Isotridecanoyl-CoA => PA(i-12:0/i-13:0) + Coenzyme A; enzyme: 1-Acyl-sn-glycerol-3-phosphate acyltransferase epsilon
4. Cytidine triphosphate + PA(i-12:0/i-13:0) => Pyrophosphate + CDP-DG(i-12:0/i-13:0); enzyme: Phosphatidate cytidylyltransferase 2
5. CDP-DG(i-12:0/i-13:0) + Glycerol 3-phosphate => PGP(i-12:0/i-13:0) + Cytidine monophosphate; enzyme: CDP-diacylglycerol--glycerol-3-phosphate 3-phosphatidyltransferase, mitochondrial

Proteins:
Glycerol-3-phosphate dehydrogenase [NAD(+)], cytoplasmic (Gpd1, P13707); Glycerol-3-phosphate dehydrogenase [NAD(+)], cytoplasmic (Gpd1, Q5DTS5); 1-Acyl-sn-glycerol-3-phosphate acyltransferase epsilon (Agpat5, Q9D1E8); 1-acyl-sn-glycerol-3-phosphate acyltransferase epsilon (Agpat5, Q8CGN6); Phosphatidate cytidylyltransferase 2 (Cds2, Q99L43); Phosphatidate cytidylyltransferase 2 (Cds2, Q6NSU1); CDP-diacylglycerol--glycerol-3-phosphate 3-phosphatidyltransferase, mitochondrial (Pgs1, Q8BHF7); CDP-diacylglycerol--glycerol-3-phosphate 3-phosphatidyltransferase, mitochondrial (Pgs1, Q8R4R7); Phosphatidylglycerophosphatase and protein-tyrosine phosphatase 1 (Ptpmt1, Q66GT5); Phosphatidylglycerophosphatase and protein-tyrosine phosphatase 1 (Ptpmt1, Q9D622); Glycerol-3-phosphate acyltransferase; Cardiolipin synthase

Genes in the diagram:
Gpam, Crls1

Metabolites:
CDP-DG(24:0/24:0); CDP-DG(i-12:0/i-13:0); Coenzyme A; Cytidine monophosphate; Cytidine triphosphate; Dihydroxyacetone phosphate; Glycerol 3-phosphate; Hydrogen Ion; Isododecanoyl-CoA; Isotridecanoyl-CoA; LysoPA(i-12:0/0:0); NAD; NADH; PA(i-12:0/i-13:0); PG(16:0/16:0); PGP(i-12:0/i-13:0); Phosphate; Pyrophosphate; Water

References:
PMID 3027100, PMID 3755721, PMID 3015943, PMID 1721057, PMID 16682971, PMID 16141072